communityA_1313290_3_modelXA_525362_3_model (LuisSoares/MMinte): Reactions with no subsystem (part 2 of 10)
Organism: Erysipelothrix rhusiopathiae SY1027
1760 reactions and 1042 genes.

154. 2 Deoxycytidine diphosphate oxidized thioredoxin 2 oxidoreductase
   CDP + trdrd -> H2O + dCDP + trdox  (cytosol_0)
   Genes: ((fig|1313290.3.peg.1754) or (fig|1313290.3.peg.1755)) and (fig|1313290.3.peg.1753) and (fig|1313290.3.peg.1756)

155. ATP dCMP phosphotransferase
   ATP + H + dCMP <-> ADP + dCDP  (cytosol_0)
   Genes: (fig|1313290.3.peg.522) or RefSeq.1313290.3.CP005079.CDS.520955.521617.rev

156. dCTP cytidine 5 phosphotransferase
   dCTP + Cytidine <-> CMP + H + dCDP  (cytosol_0)
   Genes: fig|1313290.3.peg.68

157. L methionine oxidized thioredoxin S oxidoreductase
   H2O + L Methionine + trdox <-> L Methionine S oxide + trdrd  (cytosol_0)
   Genes: fig|1313290.3.peg.1488

158. 2 Deoxyuridine 5 triphosphate oxydized thioredoxin 2 oxidoreductase
   CTP + trdrd -> H2O + dCTP + trdox  (cytosol_0)
   Genes: fig|1313290.3.peg.1496

159. dCTP aminohydrolase dUMP forming
   2 H2O + dCTP <-> PPi + NH3 + H + dUMP  (cytosol_0)
   Genes: (fig|1313290.3.peg.545) or RefSeq.1313290.3.CP005079.CDS.538229.538630.rev or (fig|1313290.3.peg.400)

160. ATP deoxyuridine 5 phosphotransferase
   ATP + Deoxyuridine <-> ADP + H + dUMP  (cytosol_0)
   Genes: (fig|1313290.3.peg.1282) or RefSeq.1313290.3.CP005079.CDS.1214945.1215559.rev

161. 2 Deoxyuridine 5 monophosphate phosphohydrolase
   H2O + dUMP -> Phosphate + Deoxyuridine  (cytosol_0)
   Genes: RefSeq.1313290.3.CP005079.CDS.711910.714171.rev or RefSeq.1313290.3.CP005079.CDS.9885.11408.rev or (fig|1313290.3.peg.746)

162. deoxyuridine orthophosphate 2 deoxy D ribosyltransferase
   Phosphate + Deoxyuridine <-> Uracil + deoxyribose 1 phosphate  (cytosol_0)
   Genes: (fig|1313290.3.peg.989) or (RefSeq.1313290.3.CP005079.CDS.555915.556403.rev or RefSeq.1313290.3.CP005079.CDS.556409.557212.rev or (fig|1313290.3.peg.569) or (fig|1313290.3.peg.570)) or RefSeq.1313290.3.CP005079.CDS.921665.922447.rev

163. UMP diphosphate phospho alpha D ribosyltransferase
   Uracil + PRPP -> PPi + H + UMP  (cytosol_0)
   Genes: ((fig|1313290.3.peg.180) or RefSeq.1313290.3.CP005079.CDS.1210051.1210671.rev or (fig|1313290.3.peg.1276) or (fig|1313290.3.peg.1413)) and ((fig|1313290.3.peg.180) or (fig|1313290.3.peg.1413))

164. Uridine phosphate alpha D ribosyltransferase
   Phosphate + Uridine <-> Uracil + Ribose 1 phosphate  (cytosol_0)
   Genes: RefSeq.1313290.3.CP005079.CDS.555915.556403.rev or RefSeq.1313290.3.CP005079.CDS.556409.557212.rev or (fig|1313290.3.peg.569) or (fig|1313290.3.peg.570)

165. purine nucleoside phosphate ribosyltransferase
   Phosphate + Nebularine <-> Purine + Ribose 1 phosphate  (cytosol_0)
   Genes: RefSeq_._1313290_._3_._CP005079_._CDS_._921665_._922447_._rev

166. Adenosine phosphate alpha D ribosyltransferase
   Phosphate + Adenosine <-> Adenine + Ribose 1 phosphate  (cytosol_0)
   Genes: (fig|1313290.3.peg.989) or RefSeq.1313290.3.CP005079.CDS.921665.922447.rev

167. Methylthioadenosine methylthioribohydrolase
   H2O + 5 Methylthioadenosine <-> Adenine + 5 Methylthio D ribose  (cytosol_0)
   Genes: (fig|1313290.3.peg.496) and (fig|1313290.3.peg.496)

168. Adenine aminohydrolase
   H2O + H + Adenine -> NH3 + HYXN  (cytosol_0)
   Genes: (fig|1313290.3.peg.441) or RefSeq.1313290.3.CP005079.CDS.436823.438502.rev

169. ATP 3 dephospho CoA 5 triphosphoribosyltransferase
   ATP + Dephospho CoA <-> Adenine + 2 5 triphosphoribosyl 3 dephospho CoA  (cytosol_0)
   Genes: (fig|1313290.3.peg.180) or RefSeq.1313290.3.CP005079.CDS.1210051.1210671.rev or (fig|1313290.3.peg.1276) or (fig|1313290.3.peg.1413)

170. S Adenosyl L homocysteine homocysteinylribohydrolase
   H2O + S Adenosyl homocysteine <-> Adenine + S Ribosylhomocysteine  (cytosol_0)
   Genes: (fig|1313290.3.peg.496) and (fig|1313290.3.peg.496)

171. Deoxyadenosine orthophosphate ribosyltransferase
   Phosphate + Deoxyadenosine <-> Adenine + deoxyribose 1 phosphate  (cytosol_0)
   Genes: (fig|1313290.3.peg.989) or RefSeq.1313290.3.CP005079.CDS.921665.922447.rev

172. urate 3 ribonucleoside phosphate D ribosyltransferase
   Phosphate + Urate 3 ribonucleoside <-> Urate + Ribose 1 phosphate  (cytosol_0)
   Genes: RefSeq.1313290.3.CP005079.CDS.555915.556403.rev or RefSeq.1313290.3.CP005079.CDS.556409.557212.rev or (fig|1313290.3.peg.569) or (fig|1313290.3.peg.570)

173. N Ribosylnicotinamide orthophosphate ribosyltransferase
   Phosphate + N Ribosylnicotinamide <-> H + Nicotinamide + Ribose 1 phosphate  (cytosol_0)
   Genes: (fig|1313290.3.peg.989) or RefSeq.1313290.3.CP005079.CDS.921665.922447.rev

174. Nicotinamide amidohydrolase
   H2O + Nicotinamide -> NH3 + Niacin  (cytosol_0)
   Genes: fig|1313290.3.peg.709

175. Cytidine orthophosphate alpha D ribosyltransferase
   Phosphate + Cytidine <-> Cytosine + Ribose 1 phosphate  (cytosol_0)
   Genes: RefSeq.1313290.3.CP005079.CDS.555915.556403.rev or RefSeq.1313290.3.CP005079.CDS.556409.557212.rev or (fig|1313290.3.peg.569) or (fig|1313290.3.peg.570)

176. D Ribose 1 5 phosphomutase
   Ribose 1 phosphate <-> ribose 5 phosphate  (cytosol_0)
   Genes: (fig|1313290.3.peg.447) or RefSeq.1313290.3.CP005079.CDS.443523.444635.rev

177. ADP D ribose 5 phosphate adenylyltransferase
   ADP + ribose 5 phosphate <-> Phosphate + ADPribose  (cytosol_0)
   Genes: RefSeq.1313290.3.CP005079.CDS.1042185.1042577.rev or (fig|1313290.3.peg.1100)

178. ADP ribose ribophosphohydrolase
   H2O + ADPribose -> AMP + 2 H + ribose 5 phosphate  (cytosol_0)
   Genes: (fig|1313290.3.peg.1367) or RefSeq.1313290.3.CP005079.CDS.1298494.1299039.fwd

179. 5 10 Methylenetetrahydrofolate dUMP C methyltransferase
   5 10 Methylenetetrahydrofolate + dUMP -> dTMP + Dihydrofolate  (cytosol_0)
   Genes: (fig|1313290.3.peg.572) or RefSeq.1313290.3.CP005079.CDS.557714.558535.rev

180. Thymidylate 5 phosphohydrolase
   H2O + dTMP -> Phosphate + Thymidine  (cytosol_0)
   Genes: RefSeq.1313290.3.CP005079.CDS.711910.714171.rev or RefSeq.1313290.3.CP005079.CDS.9885.11408.rev or (fig|1313290.3.peg.746)

181. ATP thymidine 5 phosphotransferase
   ATP + Thymidine <-> ADP + H + dTMP  (cytosol_0)
   Genes: (fig|1313290.3.peg.1282) or RefSeq.1313290.3.CP005079.CDS.1214945.1215559.rev

182. ATP dTMP phosphotransferase
   ATP + H + dTMP <-> ADP + dTDP  (cytosol_0)
   Genes: (fig|1313290.3.peg.1365) or RefSeq.1313290.3.CP005079.CDS.1297556.1298179.rev

183. NAD kinase dTTP
   NAD + TTP <-> NADP + H + dTDP  (cytosol_0)
   Genes: fig|1313290.3.peg.1395

184. dTTP cytidine 5 phosphotransferase
   TTP + Cytidine <-> CMP + H + dTDP  (cytosol_0)
   Genes: fig|1313290.3.peg.68

185. dihydrofolate NADP oxidoreductase
   NADP + Dihydrofolate <-> NADPH + H + Folate  (cytosol_0)
   Genes: RefSeq.1313290.3.CP005079.CDS.557215.557667.rev or (fig|1313290.3.peg.1665) or (fig|1313290.3.peg.571)

186. 5 6 7 8 tetrahydrofolate NADP oxidoreductase
   NADP + Tetrahydrofolate <-> NADPH + H + Dihydrofolate  (cytosol_0)
   Genes: RefSeq.1313290.3.CP005079.CDS.557215.557667.rev or (fig|1313290.3.peg.1665) or (fig|1313290.3.peg.571)

187. peptide methionine thioredoxin disulfide S oxidoreductase
   H2O + trdox + Peptide L methionine <-> trdrd + Peptide L methionine R S oxide  (cytosol_0)
   Genes: fig|1313290.3.peg.1706

188. 2 Deoxyguanosine 5 triphosphate oxydized thioredoxin 2 oxidoreductase
   GTP + trdrd -> H2O + dGTP + trdox  (cytosol_0)
   Genes: fig|1313290.3.peg.1496

189. dGTP cytidine 5 phosphotransferase
   dGTP + Cytidine <-> CMP + H + dGDP  (cytosol_0)
   Genes: fig|1313290.3.peg.68

190. ATP dGMP phosphotransferase
   ATP + H + dGMP <-> ADP + dGDP  (cytosol_0)
   Genes: (RefSeq.1313290.3.CP005079.CDS.597388.597960.rev or (fig|1313290.3.peg.616)) or (RefSeq.1313290.3.CP005079.CDS.597388.597960.rev or (fig|1313290.3.peg.616))

191. NADPH oxidized thioredoxin oxidoreductase
   NADPH + H + trdox <-> NADP + trdrd  (cytosol_0)
   Genes: (fig|1313290.3.peg.1206) or (fig|1313290.3.peg.959)

192. 2 Deoxyadenosine 5 diphosphate oxidized thioredoxin 2 oxidoreductase
   ADP + trdrd -> H2O + dADP + trdox  (cytosol_0)
   Genes: ((fig|1313290.3.peg.1754) or (fig|1313290.3.peg.1755)) and (fig|1313290.3.peg.1753) and (fig|1313290.3.peg.1756)

193. 2 Deoxyuridine 5 triphosphate oxydized thioredoxin 2 oxidoreductase
   UTP + trdrd -> H2O + dUTP + trdox  (cytosol_0)
   Genes: fig|1313290.3.peg.1496

194. dUTP nucleotidohydrolase
   H2O + dUTP -> PPi + 2 H + dUMP  (cytosol_0)
   Genes: fig|1313290.3.peg.1663

195. 2 Deoxyguanosine 5 diphosphate oxidized thioredoxin 2 oxidoreductase
   GDP + trdrd -> H2O + dGDP + trdox  (cytosol_0)
   Genes: ((fig|1313290.3.peg.1754) or (fig|1313290.3.peg.1755)) and (fig|1313290.3.peg.1753) and (fig|1313290.3.peg.1756)

196. hydrogen peroxide reductase thioredoxin
   H2O2 + trdrd -> 2 H2O + trdox  (cytosol_0)
   Genes: RefSeq.1313290.3.CP005079.CDS.1104849.1105157.rev or RefSeq.1313290.3.CP005079.CDS.1710366.1710677.fwd or (fig|1313290.3.peg.1777) or (fig|1313290.3.peg.1161)

197. 2 Deoxyadenosine 5 triphosphate oxydized thioredoxin 2 oxidoreductase
   ATP + trdrd -> H2O + dATP + trdox  (cytosol_0)
   Genes: fig|1313290.3.peg.1496

198. 2 Deoxyuridine 5 diphosphate oxidized thioredoxin 2 oxidoreductase
   UDP + trdrd -> H2O + dUDP + trdox  (cytosol_0)
   Genes: ((fig|1313290.3.peg.1754) or (fig|1313290.3.peg.1755)) and (fig|1313290.3.peg.1753) and (fig|1313290.3.peg.1756)

199. UTP D Tagatose 6 phosphate 1 phosphotransferase
   UTP + D Tagatose 6 phosphate <-> UDP + H + D Tagatose 1 6 biphosphate  (cytosol_0)
   Genes: fig|1313290.3.peg.10

200. ATP D tagatose 6 phosphate 1 phosphotransferase
   ATP + D Tagatose 6 phosphate <-> ADP + H + D Tagatose 1 6 biphosphate  (cytosol_0)
   Genes: (unknown gene and ((fig|1313290.3.peg.1380) or RefSeq.1313290.3.CP005079.CDS.1311873.1312190.fwd or (fig|1313290.3.peg.1381) or RefSeq.1313290.3.CP005079.CDS.1311263.1311895.fwd)) or (RefSeq.1313290.3.CP005079.CDS.575143.576102.rev or (fig|1313290.3.peg.589)) or (fig|1313290.3.peg.10) or ((fig|1313290.3.peg.676) or (fig|1313290.3.peg.677))

201. L glutamine D fructose 6 phosphate isomerase deaminating
   L Glutamine + D fructose 6 phosphate <-> L Glutamate + D Glucosamine phosphate  (cytosol_0)
   Genes: fig|1313290.3.peg.51

202. ATP L glutamate 5 phosphotransferase
   ATP + L Glutamate <-> ADP + L Glutamyl 5 phosphate  (cytosol_0)
   Genes: RefSeq.1313290.3.CP005079.CDS.1363903.1364733.fwd or (fig|1313290.3.peg.1432)

203. L glutamate 5 semialdehyde NADP 5 oxidoreductase phosphorylating
   NADPH + H + L Glutamyl 5 phosphate -> NADP + Phosphate + L Glutamate5 semialdehyde  (cytosol_0)
   Genes: fig|1313290.3.peg.1433

204. R03314
   L Glutamate5 semialdehyde -> H2O + H + 1 Pyrroline 5 carboxylate  (cytosol_0)
   Genes: unknown gene

205. L Proline NADP 5 oxidoreductase
   NADP + L Proline <-> NADPH + 2 H + 1 Pyrroline 5 carboxylate  (cytosol_0)
   Genes: RefSeq.1313290.3.CP005079.CDS.1367893.1368666.rev or (fig|1313290.3.peg.1436)

206. L Proline NAD 5 oxidoreductase
   NAD + L Proline <-> NADH + 2 H + 1 Pyrroline 5 carboxylate  (cytosol_0)
   Genes: RefSeq.1313290.3.CP005079.CDS.1367893.1368666.rev or (fig|1313290.3.peg.1436)

207. 10 Formyltetrahydrofolate L glutamate ligase ADP forming
   ATP + L Glutamate + 10 Formyltetrahydrofolate -> ADP + Phosphate + H + 10 Formyl THF L glutamate  (cytosol_0)
   Genes: (fig|1313290.3.peg.1183) and (RefSeq.1313290.3.CP005079.CDS.1124994.1126217.rev or (fig|1313290.3.peg.1183))

208. L glutamate tRNAGlu ligase AMP forming
   ATP + L Glutamate + tRNA Glu -> PPi + AMP + H + L Glutamyl tRNA Glu  (cytosol_0)
   Genes: fig|1313290.3.peg.1307

209. 5 Formyltetrahydrofolate L glutamate N formiminotransferase
   L Glutamate + 5 Formyltetrahydrofolate <-> H + Tetrahydrofolate + N Formyl L glutamate  (cytosol_0)
   Genes: (fig|1313290.3.peg.74) or RefSeq.1313290.3.CP005079.CDS.72907.73833.fwd

210. Formate tetrahydrofolate ligase ADP forming
   ATP + Formate + Tetrahydrofolate <-> ADP + Phosphate + 10 Formyltetrahydrofolate  (cytosol_0)
   Genes: (fig|1313290.3.peg.1762) or RefSeq.1313290.3.CP005079.CDS.1697021.1698664.fwd

211. 5 10 Methenyltetrahydrofolate 5 hydrolase decyclizing
   H2O + 5 10 Methenyltetrahydrofolate <-> H + 10 Formyltetrahydrofolate  (cytosol_0)
   Genes: ((fig|1313290.3.peg.1762) or RefSeq.1313290.3.CP005079.CDS.1697021.1698664.fwd) or ((fig|1313290.3.peg.1316) and (fig|1313290.3.peg.1316))

212. Tetrahydrofolate L glutamate gamma ligase ADP forming
   ATP + L Glutamate + Tetrahydrofolate -> ADP + Phosphate + H + THF L glutamate  (cytosol_0)
   Genes: (fig|1313290.3.peg.1183) and (RefSeq.1313290.3.CP005079.CDS.1124994.1126217.rev or (fig|1313290.3.peg.1183))

213. 5 Formiminotetrahydrofolate L glutamate N formiminotransferase
   L Glutamate + 5 Formiminotetrahydrofolate <-> Tetrahydrofolate + N Formimino L glutamate  (cytosol_0)
   Genes: (fig|1313290.3.peg.74) or RefSeq.1313290.3.CP005079.CDS.72907.73833.fwd

214. methionyl aminopeptidase
   H2O + gly glu L <-> L Glutamate + Glycine  (cytosol_0)
   Genes: ((fig|1313290.3.peg.1654) or RefSeq.1313290.3.CP005079.CDS.1592275.1593027.rev or RefSeq.1313290.3.CP005079.CDS.721461.722231.rev or (fig|1313290.3.peg.757)) or (fig|1313290.3.peg.22)

215. L tyrosine 2 oxoglutarate aminotransferase
   2 Oxoglutarate + L Tyrosine <-> L Glutamate + p hydroxyphenylpyruvate  (cytosol_0)
   Genes: (fig|1313290.3.peg.189) or RefSeq.1313290.3.CP005079.CDS.1735664.1736737.fwd

216. L Glutamate ammonia ligase ADP forming
   ATP + NH3 + L Glutamate -> ADP + Phosphate + L Glutamine + H  (cytosol_0)
   Genes: RefSeq.1313290.3.CP005079.CDS.392381.394453.rev or (fig|1313290.3.peg.399)

217. RXN0 6983c
   H2O + Gly Gln <-> Glycine + L Glutamine  (cytosol_0)
   Genes: ((fig|1313290.3.peg.1654) or RefSeq.1313290.3.CP005079.CDS.1592275.1593027.rev or RefSeq.1313290.3.CP005079.CDS.721461.722231.rev or (fig|1313290.3.peg.757)) or (fig|1313290.3.peg.22)

218. Gly Try aminopeptidase
   H2O + Gly Tyr <-> Glycine + L Tyrosine  (cytosol_0)
   Genes: ((fig|1313290.3.peg.1654) or RefSeq.1313290.3.CP005079.CDS.1592275.1593027.rev or RefSeq.1313290.3.CP005079.CDS.721461.722231.rev or (fig|1313290.3.peg.757)) or (fig|1313290.3.peg.22)

219. Glycocholate amidohydrolase
   H2O + Glycocholate <-> Glycine + Cholate  (cytosol_0)
   Genes: RefSeq_._1313290_._3_._CP005079_._CDS_._617500_._618798_._rev

220. Gly Cys aminopeptidase
   H2O + Gly Cys <-> Glycine + L Cysteine  (cytosol_0)
   Genes: ((fig|1313290.3.peg.1654) or RefSeq.1313290.3.CP005079.CDS.1592275.1593027.rev or RefSeq.1313290.3.CP005079.CDS.721461.722231.rev or (fig|1313290.3.peg.757)) or (fig|1313290.3.peg.22)

221. Gly Leu aminopeptidase
   H2O + Gly Leu <-> Glycine + L Leucine  (cytosol_0)
   Genes: ((fig|1313290.3.peg.1654) or RefSeq.1313290.3.CP005079.CDS.1592275.1593027.rev or RefSeq.1313290.3.CP005079.CDS.721461.722231.rev or (fig|1313290.3.peg.757)) or (fig|1313290.3.peg.22)

222. L cysteinylglycine dipeptidase
   H2O + Cys Gly <-> Glycine + L Cysteine  (cytosol_0)
   Genes: ((fig|1313290.3.peg.1654) or RefSeq.1313290.3.CP005079.CDS.1592275.1593027.rev or RefSeq.1313290.3.CP005079.CDS.721461.722231.rev or (fig|1313290.3.peg.757)) or (fig|1313290.3.peg.22) or RefSeq.1313290.3.CP005079.CDS.326718.327629.fwd

223. Glycochenodeoxycholate amidohydrolase
   H2O + Glycochenodeoxycholate <-> Glycine + Chenodiol  (cytosol_0)
   Genes: RefSeq_._1313290_._3_._CP005079_._CDS_._617500_._618798_._rev

224. RXN0 6974c
   H2O + Gly Met <-> Glycine + L Methionine  (cytosol_0)
   Genes: ((fig|1313290.3.peg.1654) or RefSeq.1313290.3.CP005079.CDS.1592275.1593027.rev or RefSeq.1313290.3.CP005079.CDS.721461.722231.rev or (fig|1313290.3.peg.757)) or (fig|1313290.3.peg.22)

225. Glycodeoxycholate amidohydrolase
   H2O + Glycodeoxycholate <-> Glycine + Deoxycholate  (cytosol_0)
   Genes: RefSeq_._1313290_._3_._CP005079_._CDS_._617500_._618798_._rev

226. methionyl aminopeptidase
   H2O + gly asn L <-> Glycine + L Asparagine  (cytosol_0)
   Genes: ((fig|1313290.3.peg.1654) or RefSeq.1313290.3.CP005079.CDS.1592275.1593027.rev or RefSeq.1313290.3.CP005079.CDS.721461.722231.rev or (fig|1313290.3.peg.757)) or (fig|1313290.3.peg.22)

227. Taurodeoxycholate amidohydrolase
   H2O + Taurodeoxycholate <-> Taurine + Deoxycholate  (cytosol_0)
   Genes: RefSeq_._1313290_._3_._CP005079_._CDS_._617500_._618798_._rev

228. chenodeoxycholoyltaurine amidohydrolase
   H2O + Taurochenodeoxycholate <-> Taurine + Chenodiol  (cytosol_0)
   Genes: RefSeq_._1313290_._3_._CP005079_._CDS_._617500_._618798_._rev

229. Taurocholate amidohydrolase
   H2O + Taurocholate <-> Taurine + Cholate  (cytosol_0)
   Genes: RefSeq_._1313290_._3_._CP005079_._CDS_._617500_._618798_._rev

230. ATP L methionine S adenosyltransferase
   H2O + ATP + L Methionine -> Phosphate + PPi + S Adenosyl L methionine + H  (cytosol_0)
   Genes: (fig|1313290.3.peg.148) or RefSeq.1313290.3.CP005079.CDS.139656.140750.fwd

231. R07481
   S Adenosyl L methionine + Cycloartenol <-> S Adenosyl homocysteine + H + 24 Methylenecycloartanol  (cytosol_0)
   Genes: (fig|1313290.3.peg.572) or RefSeq.1313290.3.CP005079.CDS.557714.558535.rev

232. S Adenosyl L methionine zymosterol C methyltransferase
   S Adenosyl L methionine + Zymosterol <-> S Adenosyl homocysteine + H + Fecosterol  (cytosol_0)
   Genes: (fig|1313290.3.peg.572) or RefSeq.1313290.3.CP005079.CDS.557714.558535.rev

233. S Adenosyl L homocysteine hydrolase
   H2O + S Adenosyl homocysteine -> Homocysteine + Adenosine  (cytosol_0)
   Genes: unknown gene

234. Cystathionine L homocysteine lyase deaminating
   H2O + Cystathionine <-> NH3 + Pyruvate + Homocysteine  (cytosol_0)
   Genes: fig|1313290.3.peg.845

235. L serine ammonia lyase
   L Serine <-> NH3 + Pyruvate  (cytosol_0)
   Genes: (fig|1313290.3.peg.971) and (fig|1313290.3.peg.972)

236. N Acetylneuraminate pyruvate lyase N acetyl D mannosamine forming
   Neu5Ac <-> Pyruvate + N Acetyl D mannosamine  (cytosol_0)
   Genes: ((fig|1313290.3.peg.864) or RefSeq.1313290.3.CP005079.CDS.811037.811909.rev) or ((fig|1313290.3.peg.864) or RefSeq.1313290.3.CP005079.CDS.811037.811909.rev)

237. N D 1 carboxyethyl beta alanine NAD oxidoreductase beta alanine forming
   H2O + NAD + beta Alanopine <-> NADH + Pyruvate + H + beta Alanine  (cytosol_0)
   Genes: RefSeq.1313290.3.CP005079.CDS.557215.557667.rev or (fig|1313290.3.peg.1665) or (fig|1313290.3.peg.571)

238. S Lactate NAD oxidoreductase
   NAD + L Lactate <-> NADH + Pyruvate + H  (cytosol_0)
   Genes: (RefSeq.1313290.3.CP005079.CDS.1407843.1408784.fwd or (fig|1313290.3.peg.1472)) or (RefSeq.1313290.3.CP005079.CDS.1407843.1408784.fwd or (fig|1313290.3.peg.1472))

239. L Cysteine hydrogen sulfide lyase deaminating pyruvate forming
   H2O + L Cysteine <-> NH3 + Pyruvate + H + H2S  (cytosol_0)
   Genes: fig|1313290.3.peg.845

240. 2 dehydro 3 deoxy D gluconate 6 phosphate D glyceraldehyde 3 phosphate lyase
   2 Keto 3 deoxy 6 phosphogluconate <-> Pyruvate + Glyceraldehyde3 phosphate  (cytosol_0)
   Genes: (fig|1313290.3.peg.838) and ((fig|1313290.3.peg.838) or RefSeq.1313290.3.CP005079.CDS.788704.789681.fwd)

241. Lactate ferricytochrome c 2 oxidoreductase
   2 Cytochrome c3 + D Lactate <-> Pyruvate + 2 H + 2 Cytochrome c2  (cytosol_0)
   Genes: (fig|1313290.3.peg.302) or (fig|1313290.3.peg.1098) or (fig|1313290.3.peg.1451) or RefSeq.1313290.3.CP005079.CDS.1379907.1380890.rev or RefSeq.1313290.3.CP005079.CDS.1039703.1040695.rev

242. Lactate NAD oxidoreductase
   NAD + D Lactate <-> NADH + Pyruvate + H  (cytosol_0)
   Genes: ((fig|1313290.3.peg.302) or (fig|1313290.3.peg.1098) or (fig|1313290.3.peg.1451) or RefSeq.1313290.3.CP005079.CDS.1379907.1380890.rev or RefSeq.1313290.3.CP005079.CDS.1039703.1040695.rev) or ((fig|1313290.3.peg.302) or (fig|1313290.3.peg.1098) or (fig|1313290.3.peg.1451) or RefSeq.1313290.3.CP005079.CDS.1379907.1380890.rev or RefSeq.1313290.3.CP005079.CDS.1039703.1040695.rev)

243. S Lactate ferricytochrome c 2 oxidoreductase
   2 Cytochrome c3 + L Lactate <-> Pyruvate + 2 H + 2 Cytochrome c2  (cytosol_0)
   Genes: RefSeq.1313290.3.CP005079.CDS.1407843.1408784.fwd or (fig|1313290.3.peg.1472)

244. L Alanine NAD oxidoreductase deaminating
   H2O + NAD + L Alanine <-> NADH + NH3 + Pyruvate + H  (cytosol_0)
   Genes: (fig|1313290.3.peg.663) or RefSeq.1313290.3.CP005079.CDS.639928.641055.rev

245. 4 hydroxy 2 oxoglutarate glyoxylate lyase pyruvate forming
   4 Hydroxy 2 oxoglutarate <-> Pyruvate + Glyoxalate  (cytosol_0)
   Genes: ((fig|1313290.3.peg.838) and ((fig|1313290.3.peg.838) or RefSeq.1313290.3.CP005079.CDS.788704.789681.fwd)) or (fig|1313290.3.peg.838)

246. 1 Deoxy D xylulose 5 phosphate pyruvate lyase carboxylating
   Pyruvate + H + Glyceraldehyde3 phosphate -> CO2 + 1 deoxy D xylulose5 phosphate  (cytosol_0)
   Genes: (fig|1313290.3.peg.451) or (fig|1313290.3.peg.452)

247. thiazole phosphate synthesis
   ATP + L Tyrosine + L Cysteine + 1 deoxy D xylulose5 phosphate -> H2O + CO2 + PPi + AMP + L Alanine + 2 H + 4 Methyl 5 2 phosphoethyl thiazole + 4 Hydroxy benzylalcohol  (cytosol_0)
   Genes: unknown genes and (RefSeq_._1313290_._3_._CP005079_._CDS_._98979_._99401_._fwd or RefSeq_._1313290_._3_._CP005079_._CDS_._98252_._98986_._fwd or RefSeq_._1313290_._3_._CP005079_._CDS_._87343_._88554_._fwd) and unknown genes and RefSeq_._1313290_._3_._CP005079_._CDS_._99388_._100590_._fwd

248. methionyl aminopeptidase
   H2O + ala L Thr L <-> L Alanine + L Threonine  (cytosol_0)
   Genes: ((fig|1313290.3.peg.1654) or RefSeq.1313290.3.CP005079.CDS.1592275.1593027.rev or RefSeq.1313290.3.CP005079.CDS.721461.722231.rev or (fig|1313290.3.peg.757)) or (fig|1313290.3.peg.22)

249. RXN0 6976c
   H2O + Ala Gln <-> L Alanine + L Glutamine  (cytosol_0)
   Genes: ((fig|1313290.3.peg.1654) or RefSeq.1313290.3.CP005079.CDS.1592275.1593027.rev or RefSeq.1313290.3.CP005079.CDS.721461.722231.rev or (fig|1313290.3.peg.757)) or (fig|1313290.3.peg.22)

250. methionyl aminopeptidase
   H2O + ala L glu L <-> L Glutamate + L Alanine  (cytosol_0)
   Genes: ((fig|1313290.3.peg.1654) or RefSeq.1313290.3.CP005079.CDS.1592275.1593027.rev or RefSeq.1313290.3.CP005079.CDS.721461.722231.rev or (fig|1313290.3.peg.757)) or (fig|1313290.3.peg.22)

251. 4 Hydroxy L glutamate 2 oxoglutarate aminotransferase
   2 Oxoglutarate + 4 Hydroxy L glutamate <-> L Glutamate + 4 Hydroxy 2 oxoglutarate  (cytosol_0)
   Genes: (fig|1313290.3.peg.189) or RefSeq.1313290.3.CP005079.CDS.1735664.1736737.fwd

252. L Aspartate 2 oxoglutarate aminotransferase
   2 Oxoglutarate + L Aspartate <-> L Glutamate + Oxaloacetate  (cytosol_0)
   Genes: (fig|1313290.3.peg.189) or RefSeq.1313290.3.CP005079.CDS.1735664.1736737.fwd

253. ATP L glutamate 1 phosphotransferase
   ATP + L Glutamate + H <-> ADP + L Glutamyl 1 phosphate  (cytosol_0)
   Genes: (fig|1313290.3.peg.986) or RefSeq.1313290.3.CP005079.CDS.917508.918707.rev

254. glutamate racemase
   L Glutamate <-> D Glutamate  (cytosol_0)
   Genes: RefSeq.1313290.3.CP005079.CDS.671390.672139.rev or (fig|1313290.3.peg.696)

255. UDP N acetylmuramoyl L alanine D glutamate ligaseADP forming
   ATP + D Glutamate + UDP N acetylmuramoyl L alanine -> ADP + Phosphate + H + UDP N acetylmuramoyl L alanyl D glutamate  (cytosol_0)
   Genes: RefSeq.1313290.3.CP005079.CDS.120449.121723.fwd or (fig|1313290.3.peg.127)

256. UDP N acetylmuramoyl L alanyl D glutamate L lysine gamma ligase ADP forming
   ATP + L Lysine + UDP N acetylmuramoyl L alanyl D glutamate <-> ADP + Phosphate + H + UDP N acetylmuramoyl L alanyl D glutamyl L lysine  (cytosol_0)
   Genes: (fig|1313290.3.peg.94) or RefSeq.1313290.3.CP005079.CDS.90411.90965.fwd

257. UDP N acetylmuramoyl L alanyl D glutamate L meso 2 6 diaminoheptanedioate gamma ligase ADP forming
   ATP + meso 2 6 Diaminopimelate + UDP N acetylmuramoyl L alanyl D glutamate -> ADP + Phosphate + H + UDP N acetylmuramoyl L alanyl D gamma glutamyl meso 2 6 diaminopimelate  (cytosol_0)
   Genes: RefSeq_._1313290_._3_._CP005079_._CDS_._550996_._552462_._rev

258. UDP N acetylmuramoyl L alanyl D glutamyl meso 2 6 diaminoheptanedioate D alanyl D alanine ligaseADP forming
   ATP + Ala + UDP N acetylmuramoyl L alanyl D gamma glutamyl meso 2 6 diaminopimelate -> ADP + Phosphate + H + UDP N acetylmuramoyl L alanyl D glutamyl 6 carboxy L lysyl D alanyl D alanine  (cytosol_0)
   Genes: unknown gene

259. 7 8 dihydropteroate L glutamate ligase ADP forming
   ATP + L Glutamate + Dihydropteroate -> ADP + Phosphate + H + Dihydrofolate  (cytosol_0)
   Genes: (fig|1313290.3.peg.1183) and (RefSeq.1313290.3.CP005079.CDS.1124994.1126217.rev or (fig|1313290.3.peg.1183))

260. glutathione gamma glutamylaminopeptidase
   L Glutamate + Cys Gly -> H2O + GSH  (cytosol_0)
   Genes: unknown gene

261. CoA glutathione NADP oxidoreductase disulfide forming
   NADP + CoA + GSH <-> NADPH + CoA glutathione  (cytosol_0)
   Genes: fig|1313290.3.peg.1702

262. Thiosulfate thiol sulfurtransferase
   2 GSH + H2S2O3 <-> H + Sulfite + Oxidized glutathione + H2S  (cytosol_0)
   Genes: RefSeq_._1313290_._3_._CP005079_._CDS_._98979_._99401_._fwd or RefSeq_._1313290_._3_._CP005079_._CDS_._98252_._98986_._fwd or RefSeq_._1313290_._3_._CP005079_._CDS_._87343_._88554_._fwd

263. O3 acetyl L serine hydrogen sulfide 2 amino 2 carboxyethyltransferase
   H2S + O Acetyl L serine -> Acetate + L Cysteine  (cytosol_0)
   Genes: fig|1313290.3.peg.60

264. 4 Phosphopantothenate L cysteine ligase
   CTP + L Cysteine + 4 phosphopantothenate -> PPi + CMP + 2 H + R 4 Phosphopantothenoyl L cysteine  (cytosol_0)
   Genes: fig|1313290.3.peg.1519

265. N R 4 Phosphopantothenoyl L cysteine carboxy lyase
   H + R 4 Phosphopantothenoyl L cysteine -> CO2 + Phosphopantetheine  (cytosol_0)
   Genes: (RefSeq.1313290.3.CP005079.CDS.1451831.1452379.rev or (fig|1313290.3.peg.1518)) and (fig|1313290.3.peg.1519)

266. ATP pantetheine 4 phosphate adenylyltransferase
   ATP + Phosphopantetheine <-> PPi + Dephospho CoA  (cytosol_0)
   Genes: (fig|1313290.3.peg.720) or (fig|1313290.3.peg.721)

267. ATP dephospho CoA 3 phosphotransferase
   ATP + Dephospho CoA -> ADP + CoA + H  (cytosol_0)
   Genes: (fig|1313290.3.peg.594) or RefSeq.1313290.3.CP005079.CDS.578227.578523.rev or (fig|1313290.3.peg.593) or RefSeq.1313290.3.CP005079.CDS.578520.578831.rev

268. 4 Phosphopantothenate L cysteine ligase
   ATP + L Cysteine + 4 phosphopantothenate -> PPi + AMP + 2 H + R 4 Phosphopantothenoyl L cysteine  (cytosol_0)
   Genes: fig|1313290.3.peg.1519

269. S prenyl L cysteine oxygen oxidoreductase
   H2O + O2 + Prenyl L cysteine <-> H2O2 + L Cysteine + Prenal  (cytosol_0)
   Genes: RefSeq_._1313290_._3_._CP005079_._CDS_._1425623_._1426147_._rev

270. GTP oxaloacetate carboxy lyase adding GTPphosphoenolpyruvate forming
   Oxaloacetate + GTP -> CO2 + GDP + Phosphoenolpyruvate  (cytosol_0)
   Genes: RefSeq.1313290.3.CP005079.CDS.1451831.1452379.rev or (fig|1313290.3.peg.1518)

271. S malate NAD oxidoreductase
   NAD + L Malate <-> NADH + Oxaloacetate + H  (cytosol_0)
   Genes: (RefSeq_._1313290_._3_._CP005079_._CDS_._276705_._276806_._fwd or RefSeq_._1313290_._3_._CP005079_._CDS_._276811_._277887_._fwd) or (RefSeq_._1313290_._3_._CP005079_._CDS_._276705_._276806_._fwd or RefSeq_._1313290_._3_._CP005079_._CDS_._276811_._277887_._fwd)

272. oxaloacetate carboxy lyase pyruvate forming
   Oxaloacetate + H -> CO2 + Pyruvate  (cytosol_0)
   Genes: (fig|1313290.3.peg.316) or (fig|1313290.3.peg.318) or (fig|1313290.3.peg.319) or (RefSeq.1313290.3.CP005079.CDS.1131977.1132927.rev or (fig|1313290.3.peg.1190))

273. N2 D 1 carboxylethyl L lysine NADP oxidoreductase L lysine forming
   H2O + NADP + Lysopine <-> NADPH + Pyruvate + L Lysine + H  (cytosol_0)
   Genes: RefSeq.1313290.3.CP005079.CDS.1367893.1368666.rev or (fig|1313290.3.peg.1436)

274. Acetyl CoA formate C acetyltransferase
   Acetyl CoA + Formate <-> CoA + Pyruvate  (cytosol_0)
   Genes: ((fig|1313290.3.peg.1798) or RefSeq.1313290.3.CP005079.CDS.1726124.1728361.fwd) or ((fig|1313290.3.peg.1295) or RefSeq.1313290.3.CP005079.CDS.1222727.1223470.rev)

275. meso 2 6 diaminoheptanedioate carboxy lyase L lysine forming
   H + meso 2 6 Diaminopimelate <-> CO2 + L Lysine  (cytosol_0)
   Genes: (fig|1313290.3.peg.1605) or RefSeq.1313290.3.CP005079.CDS.1543763.1544935.fwd

276. L Lysine NAD 6 oxidoreductase deaminating
   H2O + NAD + L Lysine <-> NADH + NH3 + H + Allysine  (cytosol_0)
   Genes: RefSeq_._1313290_._3_._CP005079_._CDS_._1540700_._1541485_._rev

277. RXN0 6975c
   H2O + ala L asp L <-> L Alanine + L Aspartate  (cytosol_0)
   Genes: ((fig|1313290.3.peg.1654) or RefSeq.1313290.3.CP005079.CDS.1592275.1593027.rev or RefSeq.1313290.3.CP005079.CDS.721461.722231.rev or (fig|1313290.3.peg.757)) or (fig|1313290.3.peg.22)

278. alanine racemase
   L Alanine <-> D Alanine  (cytosol_0)
   Genes: (fig|1313290.3.peg.206) or RefSeq.1313290.3.CP005079.CDS.195506.196474.fwd or (fig|1313290.3.peg.207) or RefSeq.1313290.3.CP005079.CDS.195346.195516.fwd or RefSeq.1313290.3.CP005079.CDS.1378040.1379110.fwd or (fig|1313290.3.peg.1449)

279. isoheptadecanoyl lipoteichoic acid synthesis n24 unlinked D alanine substituted
   24 ATP + 24 D Alanine + Isoheptadecanoyllipoteichoic acid n24 linked unsubstituted -> 24 PPi + 24 AMP + 48 H + Isoheptadecanoyllipoteichoic acid n24 linked D alanine substituted  (cytosol_0)
   Genes: unknown gene

280. stearoyl lipoteichoic acid synthesis n24 unlinked D alanine substituted
   24 ATP + 24 D Alanine + Stearoyllipoteichoic acid n24 linked unsubstituted -> 24 PPi + 24 AMP + 48 H + Stearoyllipoteichoic acid n24 linked D alanine substituted  (cytosol_0)
   Genes: unknown gene

281. anteisoheptadecanoyl lipoteichoic acid synthesis n24 unlinked D alanine substituted
   24 ATP + 24 D Alanine + Anteisoheptadecanoyllipoteichoic acid n24 linked unsubstituted -> 24 PPi + 24 AMP + 48 H + Anteisoheptadecanoyllipoteichoic acid n24 linked D alanine substituted  (cytosol_0)
   Genes: unknown gene

282. D alanine D alanine ligase ADP forming
   ATP + 2 D Alanine -> ADP + Phosphate + H + Ala  (cytosol_0)
   Genes: unknown gene

283. RXN0 6978c
   H2O + Ala His <-> L Alanine + L Histidine  (cytosol_0)
   Genes: ((fig|1313290.3.peg.1654) or RefSeq.1313290.3.CP005079.CDS.1592275.1593027.rev or RefSeq.1313290.3.CP005079.CDS.721461.722231.rev or (fig|1313290.3.peg.757)) or (fig|1313290.3.peg.22)

284. methionyl aminopeptidase
   H2O + H + met L ala L <-> L Alanine + L Methionine  (cytosol_0)
   Genes: ((fig|1313290.3.peg.1654) or RefSeq.1313290.3.CP005079.CDS.1592275.1593027.rev or RefSeq.1313290.3.CP005079.CDS.721461.722231.rev or (fig|1313290.3.peg.757)) or (fig|1313290.3.peg.22)

285. UDP N acetylmuramate L alanine ligase ADP forming
   ATP + L Alanine + UDP MurNAc -> ADP + Phosphate + H + UDP N acetylmuramoyl L alanine  (cytosol_0)
   Genes: unknown gene

286. L aspartate ammonia ligase AMP forming
   ATP + NH3 + L Aspartate -> PPi + AMP + 2 H + L Asparagine  (cytosol_0)
   Genes: fig|1313290.3.peg.1004

287. IMP L aspartate ligase GDP forming
   GTP + L Aspartate + IMP -> Phosphate + GDP + 2 H + Adenylosuccinate  (cytosol_0)
   Genes: RefSeq.1313290.3.CP005079.CDS.8452.9732.rev or (fig|1313290.3.peg.12)

288. N6 1 2 dicarboxyethylAMP AMP lyase fumarate forming
   Adenylosuccinate <-> AMP + Fumarate  (cytosol_0)
   Genes: (RefSeq.1313290.3.CP005079.CDS.499217.500521.rev or (fig|1313290.3.peg.503)) or (RefSeq.1313290.3.CP005079.CDS.499217.500521.rev or (fig|1313290.3.peg.503))

289. S malate hydro lyase fumarate forming
   L Malate <-> H2O + Fumarate  (cytosol_0)
   Genes: (fig|1313290.3.peg.285) or RefSeq.1313290.3.CP005079.CDS.277887.279254.fwd

290. 1 5 Phosphoribosyl 5 amino 4 N succinocarboxamide imidazole AMP lyase
   SAICAR <-> H + Fumarate + AICAR  (cytosol_0)
   Genes: (RefSeq.1313290.3.CP005079.CDS.499217.500521.rev or (fig|1313290.3.peg.503)) or (RefSeq.1313290.3.CP005079.CDS.499217.500521.rev or (fig|1313290.3.peg.503))

291. L Aspartate ammonia lyase
   L Aspartate <-> NH3 + Fumarate  (cytosol_0)
   Genes: (fig|1313290.3.peg.286) or RefSeq.1313290.3.CP005079.CDS.279290.280684.fwd

292. N Formyl L aspartate amidohydrolase
   H2O + N Formyl L aspartate <-> L Aspartate + Formate  (cytosol_0)
   Genes: fig|1313290.3.peg.709

293. formamidopyrimidine nucleoside triphosphate amidohydrolase
   H2O + Formamidopyrimidine nucleoside triphosphate <-> Formate + H + 2 5 Diaminopyrimidine nucleoside triphosphate  (cytosol_0)
   Genes: (fig|1313290.3.peg.441) or RefSeq.1313290.3.CP005079.CDS.436823.438502.rev

294. propanoyl CoA formate C propanoyltransferase
   CoA + 2 Oxobutyrate <-> Formate + Propionyl CoA  (cytosol_0)
   Genes: (fig|1313290.3.peg.1798) or RefSeq.1313290.3.CP005079.CDS.1726124.1728361.fwd

295. S lactate acetaldehyde lyase formate forming
   L Lactate <-> Formate + Acetaldehyde  (cytosol_0)
   Genes: (fig|1313290.3.peg.561) or RefSeq.1313290.3.CP005079.CDS.550347.551009.rev

296. Acetaldehyde NAD oxidoreductase
   H2O + NAD + Acetaldehyde -> NADH + Acetate + 2 H  (cytosol_0)
   Genes: RefSeq.1313290.3.CP005079.CDS.1262299.1263657.rev or (fig|1313290.3.peg.1334)

297. ethanol NAD oxidoreductase
   NAD + Ethanol <-> NADH + H + Acetaldehyde  (cytosol_0)
   Genes: ((fig|1313290.3.peg.1319) or (fig|1313290.3.peg.997) or (fig|1313290.3.peg.996) or (fig|1313290.3.peg.995)) or ((fig|1313290.3.peg.1319) or (fig|1313290.3.peg.997) or (fig|1313290.3.peg.996) or (fig|1313290.3.peg.995))

298. propanoyl CoA phosphate propanoyltransferase
   Phosphate + Propionyl CoA <-> CoA + Propionyl phosphate  (cytosol_0)
   Genes: RefSeq.1313290.3.CP005079.CDS.1530849.1531829.rev or (fig|1313290.3.peg.1595)

299. ATP propanoate phosphotransferase
   ATP + Propionate <-> ADP + Propionyl phosphate  (cytosol_0)
   Genes: fig|1313290.3.peg.491

300. acetyl CoA propanoyl CoA 2 C acetyltransferase
   Acetyl CoA + Propionyl CoA <-> CoA + 2 Methylacetoacetyl CoA  (cytosol_0)
   Genes: fig|1313290.3.peg.1308

301. 2S 3S 3 hydroxy 2 methylbutanoyl CoA NAD oxidoreductase
   NADH + H + 2 Methylacetoacetyl CoA -> NAD + 2 methyl 3 hydroxy butyryl CoA  (cytosol_0)
   Genes: unknown gene

302. 2S 3S 3 Hydroxy 2 methylbutanoyl CoA hydro liase
   2 methyl 3 hydroxy butyryl CoA -> H2O + Tiglyl CoA  (cytosol_0)
   Genes: unknown gene

303. S 2 methylbutanoyl CoA oxygen 2 3 oxidoreductase
   2 H2O + 2 Tiglyl CoA -> O2 + 2 2 Methylbutyryl CoA  (cytosol_0)
   Genes: unknown gene

304. 2 methylbutanoyl CoA acyl carrier protein transferase
   2 Methylbutyryl CoA + ACP -> CoA + H + 2 methylbutyryl ACP  (cytosol_0)
   Genes: unknown gene

305. 4 methyl 3 oxo hexanoyl ACP malonyl acyl carrier protein C acyltransferase decarboxylating
   Malonyl acyl carrierprotein + 2 methylbutyryl ACP -> CO2 + ACP + 4 methyl 3 oxo hexanoyl ACP  (cytosol_0)
   Genes: unknown gene

306. CoA apo acyl carrier protein pantetheinephosphotransferase
   CoA + apo ACP <-> Adenosine 3 5 bisphosphate + ACP  (cytosol_0)
   Genes: fig|1313290.3.peg.1015

307. Adenosine 3 5 bisphosphate 3 phosphohydrolase
   H2O + Adenosine 3 5 bisphosphate -> Phosphate + AMP  (cytosol_0)
   Genes: unknown gene

308. R08163
   ocdca + ACP -> H2O + Octadecanoyl ACP  (cytosol_0)
   Genes: unknown gene

309. Fatty acid biosynthesis n C18 0
   8 H2O + 16 NADP + 7 CO2 + 7 ACP + Octadecanoyl ACP -> 16 NADPH + 15 H + Acetoacetyl ACP + 7 Malonyl acyl carrierprotein  (cytosol_0)
   Genes: unknown gene

310. FabH
   CoA + CO2 + Acetoacetyl ACP -> Acetyl CoA + Malonyl acyl carrierprotein  (cytosol_0)
   Genes: unknown gene

311. butanoyl CoA acetyl CoA C butanoyltransferase
   Acetyl CoA + Butyryl CoA <-> CoA + 3 Oxohexanoyl CoA  (cytosol_0)
   Genes: (fig|1313290.3.peg.1308) or (fig|1313290.3.peg.1308)

312. Acetyl CoA D glucosamine 1 phosphate N acetyltransferase
   Acetyl CoA + D Glucosamine1 phosphate -> CoA + H + N Acetyl D glucosamine1 phosphate  (cytosol_0)
   Genes: (fig|1313290.3.peg.1327) and (fig|1313290.3.peg.1327)

313. N Acetyl D glucosamine 1 phosphate 1 6 phosphomutase
   N Acetyl D glucosamine 6 phosphate <-> N Acetyl D glucosamine1 phosphate  (cytosol_0)
   Genes: (fig|1313290.3.peg.447) or RefSeq.1313290.3.CP005079.CDS.443523.444635.rev

314. UTP N acetyl alpha D glucosamine 1 phosphate uridylyltransferase
   UTP + N Acetyl D glucosamine1 phosphate <-> PPi + UDP N acetylglucosamine  (cytosol_0)
   Genes: (fig|1313290.3.peg.1327) and (fig|1313290.3.peg.1327)

315. UDP N acetyl D glucosamine 2 epimerase
   H2O + UDP N acetylglucosamine -> UDP + N Acetyl D mannosamine  (cytosol_0)
   Genes: RefSeq_._1313290_._3_._CP005079_._CDS_._421099_._422223_._fwd

316. ATP N acyl D mannosamine 6 phosphotransferase
   ATP + N Acetyl D mannosamine <-> ADP + H + N Acetylmannosamine 6 phosphate  (cytosol_0)
   Genes: (fig|1313290.3.peg.1641) or (fig|1313290.3.peg.863)

317. N Acetyl D glucosamine 6 phosphate 2 epimerase
   N Acetyl D glucosamine 6 phosphate <-> N Acetylmannosamine 6 phosphate  (cytosol_0)
   Genes: RefSeq.1313290.3.CP005079.CDS.805320.806018.rev or (fig|1313290.3.peg.1656) or RefSeq.1313290.3.CP005079.CDS.1594242.1594913.fwd or (fig|1313290.3.peg.857)

318. UDP N acetyl D glucosamine 4 epimerase
   UDP N acetylglucosamine <-> UDP N acetyl D galactosamine  (cytosol_0)
   Genes: RefSeq.1313290.3.CP005079.CDS.948923.949936.rev or (fig|1313290.3.peg.1017)

319. TECA4S
   H2O + 30 UDP glucose + 30 UDP N acetyl D galactosamine -> 30 UDP + 30 H + 30 UMP + tcam  (cytosol_0)
   Genes: unknown gene

320. UDP N acetyl D glucosamine beta D glucuronosyl 1 3 beta D galactosyl 1 3 beta D galactosyl 1 4 beta D xylosyl proteoglycan
   UDP N acetylglucosamine + beta D Glucuronyl 1 3 D galactosylproteoglycan <-> UDP + alpha N Acetyl D glucosaminyl 1 4 beta D glucuronosyl 1 3 beta D galactosyl 1 3 beta D galactosyl 1 4 beta D xylosylproteoglycan  (cytosol_0)
   Genes: RefSeq_._1313290_._3_._CP005079_._CDS_._475190_._476281_._rev